Glycolysis / Gluconeogenesis in an organism or community that the file does not name
Subsystem of SRR9205675.asm1 (Gibbons-Lab/2021_microbiome_course_data), a genome-scale metabolic model of an organism or community that the file does not name. It holds 30 reactions and 50 genes.
The model file names no subsystems; reactions are grouped by the subsystem or pathway that their identifiers have in BiGG, VMH, KEGG or MetaCyc, so a group may be only a fragment of its pathway.

- Ethanol + NADP+ ⇌ Acetaldehyde + H+ + NADPH in the cytosol. Alcohol dehydrogenase (ethanol, NADP) (EC 1.1.1.1, 1.1.1.184, 1.1.1.2, 1.1.1.21, 1.1.1.71), encoded by k141_54_5. KEGG R00746; MetaNetX MNXR95726.
- D-Glycerate 2-phosphate ⇌ H2O + Phosphoenolpyruvate in the cytosol. Enolase (EC 4.2.1.11), encoded by k141_74_24. Rhea 10164, 10165; KEGG R00658; MetaNetX MNXR97932.
- ADP + H+ + Phosphoenolpyruvate → ATP + Pyruvate in the cytosol. Pyruvate kinase (EC 2.7.1.40), encoded by k141_86_25 or k141_98_34. Rhea 18157, 18158; KEGG R00200; MetaNetX MNXR103371.
- L-Lactate + NAD+ ⇌ H+ + NADH + Pyruvate in the cytosol. L-lactate dehydrogenase (EC 1.1.1.27), encoded by k141_182_33. Rhea 23444, 23445; KEGG R00703; MetaNetX MNXR101040.
- CoA + NAD+ + Pyruvate → Acetyl-CoA + CO2 + NADH in the cytosol. Pyruvate dehydrogenase (EC 1.2.1.51, 1.2.4.1, 1.8.1.4, 2.3.1.12), encoded by k141_42_27 or k141_63_142 or (k141_42_27 and k141_63_141) or (k141_42_27 and k141_63_142) or (k141_119_156 and k141_63_141 and k141_63_142) or (k141_42_27 and k141_63_141 and k141_63_142) or (k141_63_141 and k141_63_142 and k141_63_144). Rhea 28042, 28043; KEGG R00209; MetaNetX MNXR102425.
- CoA + 2 Oxidized ferredoxin + Pyruvate → Acetyl-CoA + CO2 + 2 Reduced ferredoxin + H+ in the cytosol. Pyruvate-ferredoxin oxidoreductase (EC 1.2.7.1, 1.2.7.11), encoded by k141_114_5 or (k141_114_5 and k141_63_127 and k141_63_129 and k141_63_130). KEGG R01196; MetaNetX MNXR103066.
- D-Glucose 1-phosphate + H2O → D-Glucose + Phosphate in the cytosol. Glucose-1-phosphatase (EC 3.1.3.10), encoded by k141_186_310 or k141_86_16. Rhea 19933, 19934; KEGG R00304; MetaNetX MNXR99844.
- D-Glucose (glc__bD_c) ⇌ D-Glucose (glc__D_c) in the cytosol. Aldose 1-epimerase (glucose), encoded by k141_63_99. MetaNetX MNXR138465.
- Alpha D-glucose ⇌ D-Glucose in the cytosol. GalMr_2, encoded by k141_114_21.
- ATP + D-Glucose → ADP + D-Glucose 6-phosphate + H+ in the cytosol. Hexokinase (D-glucose:ATP) (EC 2.7.1.1, 2.7.1.2), encoded by k141_154_3 or k141_41_16 or k141_6_30. Rhea 17825, 17826; KEGG R00299; MetaNetX MNXR100612.
- D-Glucose 6-phosphate + H2O → D-Glucose + Phosphate in the cytosol. Glucose-6-phosphate phosphatase (EC 3.1.3.58, 3.1.3.9), encoded by k141_122_27. Rhea 16689, 16690; KEGG R00303; MetaNetX MNXR99912.
- D-Glucose 6-phosphate ⇌ D-Fructose 6-phosphate in the cytosol. Glucose-6-phosphate isomerase (EC 5.3.1.9), encoded by k141_177_75. MetaNetX MNXR102535.
- D-Fructose 6-phosphate ⇌ Dihydroxyacetone + Glyceraldehyde 3-phosphate in the cytosol. Fructose 6-phosphate aldolase (EC 4.1.2), encoded by k141_104_52. Rhea 28002, 28003; MetaNetX MNXR99075.
- D-Fructose 1,6-bisphosphate ⇌ Dihydroxyacetone phosphate + Glyceraldehyde 3-phosphate in the cytosol. Fructose-bisphosphate aldolase (EC 4.1.2.13), encoded by k141_178_11 or k141_89_84. Rhea 14729, 14730; KEGG R01068; MetaNetX MNXR99459.
- Dihydroxyacetone phosphate ⇌ Glyceraldehyde 3-phosphate in the cytosol. Triose-phosphate isomerase (EC 5.3.1.1), encoded by k141_104_21 or k141_182_17. Rhea 18585, 18586; KEGG R01015; MetaNetX MNXR104918.
- Glyceraldehyde 3-phosphate + NAD+ + Phosphate ⇌ 3-Phospho-D-glyceroyl phosphate + H+ + NADH in the cytosol. Glyceraldehyde-3-phosphate dehydrogenase (EC 1.2.1.12, 1.2.1.59), encoded by k141_169_34. Rhea 10300, 10301; KEGG R01061; MetaNetX MNXR100040.
- 3-Phospho-D-glycerate + ATP ⇌ 3-Phospho-D-glyceroyl phosphate + ADP in the cytosol. Phosphoglycerate kinase (EC 2.7.2.3), encoded by k141_104_21. Rhea 14801, 14802; KEGG R01512; MetaNetX MNXR102538.
- Beta D glucose 6 phosphate ⇌ D-Fructose 6-phosphate in the cytosol. Glucose 6 phosphate isomerase (EC 5.3.1.9), encoded by k141_177_75. KEGG R03321; MetaNetX MNXR99910.
- ATP + D-Fructose 6-phosphate → ADP + D-Fructose 1,6-bisphosphate + H+ in the cytosol. Phosphofructokinase (EC 2.7.1.11), encoded by k141_109_1 or k141_63_146 or k141_84_42 or k141_86_23 or k141_89_80 or (k141_109_1 and k141_89_80). Rhea 16109, 16110; MetaNetX MNXR102507.
- D-Fructose 1,6-bisphosphate + H2O → D-Fructose 6-phosphate + Phosphate in the cytosol. Fructose-bisphosphatase (EC 3.1.3.11), encoded by k141_108_42 or k141_186_67 or k141_86_16. Rhea 11064, 11065; MetaNetX MNXR99465.
- Alpha-D-glucose 6 phosphate ⇌ D-Fructose 6-phosphate in the cytosol. Glucose-6-phosphateisomerase,glycosome, encoded by k141_177_75.
- D-Glucose 1-phosphate + H2O → D-Glucose + Phosphate in the periplasm. Glucose-1-phosphatase (EC 3.1.3.10), encoded by k141_124_62. Rhea 19933, 19934; KEGG R00304; MetaNetX MNXR99844.
- Dihydrolipolprotein H2S2X + NAD+ → H+ + Lipoylprotein S2X + NADH in the cytosol. Glycine-cleavage complex (EC 1.8.1.4), encoded by k141_119_156 or k141_42_27 or (k141_186_146 and k141_41_36 and k141_42_27). KEGG R03815; MetaNetX MNXR100069.
- ATP + D-Glucose 1-phosphate + H+ → ADPglucose + Diphosphate in the cytosol. Glucose-1-phosphate adenylyltransferase (EC 2.7.7.27), encoded by k141_104_55 or k141_144_27 or k141_57_11. Rhea 12120, 12121; KEGG R00948; MetaNetX MNXR100243.
- ATP + Alpha D-glucose → ADP + Alpha-D-glucose 6 phosphate + H+ in the cytosol. Glucokinase/hexokinase (glc-A), encoded by k141_6_30.
- D-Glucose 1-phosphate ⇌ Alpha-D-glucose 6 phosphate in the cytosol. Phosphoglucomutase (EC 5.4.2.2, 5.4.2.5), encoded by k141_119_160. Rhea 23536, 23537; KEGG R00959; MetaNetX MNXR102528.
- GTP + Oxaloacetate → CO2 + GDP + Phosphoenolpyruvate in the cytosol. Phosphoenolpyruvate carboxykinase (GTP) (EC 4.1.1.32), encoded by k141_108_29. Rhea 10388, 10389; KEGG R00431; MetaNetX MNXR102487.
- D-Glycerate 2-phosphate ⇌ 3-Phospho-D-glycerate in the cytosol. Phosphoglycerate mutase (EC 5.4.2.1, 5.4.2.11, 5.4.2.12), encoded by k141_104_50 or k141_185_40 or k141_89_23 or k141_89_83. Rhea 15901, 15902; KEGG R01518; MetaNetX MNXR102547.
- Glycogen C6H10O5 → Branching glycogen in the cytosol. 1,4-alpha-glucan branching enzyme (glycogen -> bglycogen) (EC 2.4.1.18), encoded by k141_155_94. MetaNetX MNXR100155.
- Branching glycogen → Glycogen C6H10O5 in the cytosol. Glycogen debranching enzyme (bglycogen -> glycogen) (EC 2.4.1.18), encoded by k141_145_64. MetaNetX MNXR100155.